Carotenoid biosynthesis in Allorhizobium ampelinum S4
Subsystem of KBase model GCF_000016285.1, a genome-scale metabolic model of Allorhizobium ampelinum S4. It holds 3 reactions and 1 gene.
The model file names no subsystems; reactions are grouped by the subsystem or pathway that their identifiers have in BiGG, VMH, KEGG or MetaCyc, so a group may be only a fragment of its pathway.

reaction | equation | compartment | EC | gene rule | PMID
Geranylgeranyl-diphosphate:geranylgeranyl-diphosphate geranylgeranyltransferase | 2 Geranylgeranyl diphosphate → PPi + H+ + Prephytoene diphosphate | cytosol | 2.5.1.32, 2.5.1.99 | AVI_RS10440 | -
prephytoene diphosphate:geranylgeranyl-diphosphate geranylgeranyltransferase | Prephytoene diphosphate → PPi + H+ + 15-cis-Phytoene | cytosol | 2.5.1.32 | AVI_RS10440 | -
prephytoene diphosphate:geranylgeranyl-diphosphate geranylgeranyltransferase | Prephytoene diphosphate → PPi + H+ + Phytoene | cytosol | 2.5.1.32 | AVI_RS10440 | -